One subsystem of bin20.mdl (vicru93/Community-scale-metabolic-modelling-in-AD), a genome-scale metabolic model of an organism or community that the file does not name: 3 reactions.
The model file names no subsystems; reactions are grouped by the subsystem or pathway that their identifiers have in BiGG, VMH, KEGG or MetaCyc, so a group may be only a fragment of its pathway.

reaction | equation | compartment | EC | gene rule | PMID
1,4-dihydroxy-2-naphthoate octaprenyltransferase | 1-4-Dihydroxy-2-naphthoate + Farnesylfarnesylgeraniol => CO2 + PPi + 2-Demethylmenaquinol 8 | cytosol | 2.5.1.74 | - | -
5-demethylubiquinone-8 methyltransferase | 2-Octaprenyl-3-methyl-5-hydroxy-6-methoxy-1,4-benzoquinol + S-Adenosyl-L-methionine => S-Adenosyl-homocysteine + H+ + Ubiquinol-8 | cytosol | 2.1.1.64 | - | -
2-Octaprenyl-6-methoxy-benzoquinol methylase | S-Adenosyl-L-methionine + 2-Octaprenyl-6-methoxy-1,4-benzoquinol => S-Adenosyl-homocysteine + H+ + 2-Octaprenyl3-methyl-6-methoxy- 1,4-benzoquinol | cytosol | 2.1.1.201 | - | -

Subsystem: superpathway of chorismate metabolism